SRR9220502.asm1 (Gibbons-Lab/2021_microbiome_course_data): Central Metabolism
Organism: an organism or community that the file does not name
7 reactions and 12 genes.
The model file names no subsystems; reactions are grouped by the subsystem or pathway that their identifiers have in BiGG, VMH, KEGG or MetaCyc, so a group may be only a fragment of its pathway.

1. 1,3-propanediol dehydrogenase, EC 1.1.1.202
   3-Hydroxypropanal + H+ + NADH <=> 1,3-Propanediol + NAD+  (cytosol)
   Genes: k141_94_95
   Rhea 23188, 23189; KEGG R03119; MetaNetX MNXR94691

2. Glycerol-3-phosphate dehydrogenase (FAD), EC 1.1.5.3, 1.1.99.5
   FAD + Glycerol 3-phosphate <=> Dihydroxyacetone phosphate + FADH2  (cytosol)
   Genes: k141_25_113
   Rhea 31283, 31284; KEGG R00848; MetaNetX MNXR99875

3. Isobutyryl-CoA mutase, EC 5.4.99.13
   Butanoyl-CoA <=> Isobutyryl-CoA  (cytosol)
   Genes: k141_35_237
   Rhea 13141, 13142; KEGG R01181; MetaNetX MNXR100777

4. Inositol 2-dehydrogenase, EC 1.1.1.18
   Myo-Inositol + NAD+ => 2-Inosose + H+ + NADH  (cytosol)
   Genes: k141_30_346
   Rhea 16949, 16950; KEGG R01183; MetaNetX MNXR100842

5. 3-oxoacid CoA-transferase (Succinyl-CoA: acetoacetate), EC 2.8.3.5
   Acetoacetate + Succinyl-CoA <=> Acetoacetyl-CoA + Succinate  (cytosol)
   Genes: k141_100_30 or k141_35_234 or (k141_100_30 and k141_100_31)
   Rhea 25480, 25481; KEGG R00410; MetaNetX MNXR102148

6. Fumarate reductase / succinate dehydrogenase (irreversible) (periplasmic, membrane potential dissipating)
   2 H+ [periplasm] + Menaquinone 8 [cytosol] + Succinate [cytosol] => Fumarate [cytosol] + 2 H+ [cytosol] + Menaquinol 8 [cytosol]
   Genes: k141_118_29
   MetaNetX MNXR99638

7. Pyruvate,phosphate dikinase., EC 2.7.9.1
   ATP + Phosphate + Pyruvate => AMP + H+ + Phosphoenolpyruvate + Diphosphate  (cytosol)
   Genes: k141_116_119 or k141_116_142 or k141_30_267 or k141_35_342
   Rhea 10756, 10757; KEGG R00206; MetaNetX MNXR103107